EMBL GEMs Buchnera aphidicola BCc: Threonine and Lysine Metabolism
Organism: Buchnera aphidicola BCc
13 reactions and 10 genes.
The model file names no subsystems; reactions are grouped by the subsystem or pathway that their identifiers have in BiGG, VMH, KEGG or MetaCyc, so a group may be only a fragment of its pathway.

1. Aspartate kinase, EC 2.7.2.4
   L-Aspartate + ATP ⇌ 4-Phospho-L-aspartate + ADP  (cytosol)
   Genes: WP_011672522.1

2. Aspartate-semialdehyde dehydrogenase, EC 1.2.1.11
   L-Aspartate 4-semialdehyde + NADP+ + Phosphate ⇌ 4-Phospho-L-aspartate + H+ + NADPH  (cytosol)
   Genes: WP_011672658.1

3. L-allo-threonine dehydrogenase, EC 1.1.1.381
   L-Allo-threonine + NADP+ ⇌ L-2-Amino-3-oxobutanoate + H+ + NADPH  (cytosol)

4. Homoserine dehydrogenase (NADPH), EC 1.1.1.3
   L-Homoserine + NADP+ ⇌ L-Aspartate 4-semialdehyde + H+ + NADPH  (cytosol)
   Genes: WP_011672522.1

5. Dihydrodipicolinate synthase
   L-Aspartate 4-semialdehyde + Pyruvate → 2,3-Dihydrodipicolinate + H+ + 2 H2O  (cytosol)
   Genes: WP_011672457.1

6. Dihydrodipicolinate reductase (NADPH), EC 1.3.1.26
   2,3-Dihydrodipicolinate + H+ + NADPH → NADP+ + 2,3,4,5-Tetrahydrodipicolinate  (cytosol)
   Genes: WP_011672488.1

7. Tetrahydrodipicolinate succinylase, EC 2.3.1.117
   H2O + Succinyl-CoA + 2,3,4,5-Tetrahydrodipicolinate → CoA + N-Succinyl-2-L-amino-6-oxoheptanedioate  (cytosol)
   Genes: WP_011672535.1

8. Succinyldiaminopimelate transaminase, EC 2.6.1.17
   2-Oxoglutarate + N-Succinyl-LL-2,6-diaminoheptanedioate ⇌ L-Glutamate + N-Succinyl-2-L-amino-6-oxoheptanedioate  (cytosol)

9. Homoserine kinase, EC 2.7.1.39
   ATP + L-Homoserine → ADP + H+ + O-Phospho-L-homoserine  (cytosol)
   Genes: WP_011672521.1

10. Threonine synthase, EC 4.2.3.1
   H2O + O-Phospho-L-homoserine → Phosphate + L-Threonine  (cytosol)
   Genes: WP_011672520.1

11. Succinyl-diaminopimelate desuccinylase, EC 3.5.1.18
   H2O + N-Succinyl-LL-2,6-diaminoheptanedioate → LL-2,6-Diaminoheptanedioate + Succinate  (cytosol)
   Genes: WP_011672456.1

12. Diaminopimelate epimerase, EC 5.1.1.7
   LL-2,6-Diaminoheptanedioate ⇌ Meso-2,6-Diaminoheptanedioate  (cytosol)
   Genes: WP_011672749.1

13. Diaminopimelate decarboxylase, EC 4.1.1.20
   Meso-2,6-Diaminoheptanedioate + H+ → CO2 + L-Lysine  (cytosol)
   Genes: WP_011672652.1

Genes: WP_011672658.1, WP_011672522.1, WP_011672652.1, WP_011672749.1, WP_011672488.1, WP_011672457.1, WP_011672521.1, WP_011672456.1, WP_011672535.1, WP_011672520.1